Methane metabolism in Sulfolobus acidocaldarius Ron12/I
Subsystem of Path2Models BMID000000142769, a genome-scale metabolic model of Sulfolobus acidocaldarius Ron12/I. It holds 20 reactions and 36 genes.
The model assigns no subsystems; reactions are grouped by the KEGG pathway of their KEGG reaction, so a group may be only a fragment of its pathway. Arrows are two-way because the pipeline did not curate directions.

reaction | equation | compartment | EC | gene rule | PMID
MNXR2184_i: D-fructose-1,6-bisphosphate D-glyceraldehyde-3-phosphate-lyase (glycerone-phosphate-forming) | D-fructofuranose 1,6-bisphosphate(4-) <=> D-glyceraldehyde 3-phosphate + glycerone phosphate | intracellular | 4.1.2.13 | SACRON12I_RS02045 or fbp | -
MNXR39683_i: D-Fructose-1,6-bisphosphate 1-phosphohydrolase | H2O + D-fructofuranose 1,6-bisphosphate(4-) <=> beta-D-fructofuranose 6-phosphate(2-) + phosphate | intracellular | 3.1.3.11 | fbp | -
MNXR36673_i: D-arabino-hex-3-ulose-6-phosphate isomerase | beta-D-fructofuranose 6-phosphate(2-) <=> D-arabino-hex-3-ulose 6-phosphate(2-) | intracellular | 5.3.1.27 | hxlB | -
MNXR5933_i: D-arabino-hex-3-ulose-6-phosphate formaldehyde-lyase (D-ribulose-5-phosphate-forming) | D-ribulose 5-phosphate(2-) + formaldehyde <=> D-arabino-hex-3-ulose 6-phosphate(2-) | intracellular | 4.1.2.-, 4.1.2.43 | SACRON12I_RS03840 | -
MNXR39694_i: ATP:D-fructose-6-phosphate 1-phosphotransferase | H(+) + D-fructofuranose 1,6-bisphosphate(4-) + ADP <=> ATP + beta-D-fructofuranose 6-phosphate(2-) | intracellular | 2.7.1.11 | fbp | -
MNXR453_i: Acetate:CoA ligase (AMP-forming) | diphosphate(3-) + AMP + acetyl-CoA(4-) <=> CoA + acetate + ATP | intracellular | 6.2.1.1 | SACRON12I_RS00115 or acs or SACRON12I_RS05475 or SACRON12I_RS09970 or SACRON12I_RS10805 or SACRON12I_RS11120 | -
MNXR4381_i: phosphate:oxaloacetate carboxy-lyase (adding phosphate;phosphoenolpyruvate-forming) | H(+) + oxaloacetate + phosphate <=> CO(2) + H2O + phosphoenolpyruvate | intracellular | 4.1.1.31 | ppcA or SACRON12I_RS05240 | -
MNXR56605_i: pyruvate:ferredoxin 2-oxidoreductase (CoA-acetylating) | H(+) + CO(2) + reduced ferredoxin + acetyl-CoA(4-) <=> CoA + oxidized ferredoxin + pyruvate | intracellular | 1.2.7.-, 1.2.7.1 | SACRON12I_RS05190 or SACRON12I_RS10880 or SACRON12I_RS10885 or SACRON12I_RS10890 or porB or SACRON12I_RS00645 or SACRON12I_RS01655 | -
MNXR4414_i: ATP:pyruvate,water phosphotransferase | H2O + pyruvate + ATP <=> 2 H(+) + AMP + phosphoenolpyruvate + phosphate | intracellular | 2.7.9.2 | ppsA or pyk | -
MNXR1898_i: 2-phospho-D-glycerate hydro-lyase (phosphoenolpyruvate-forming) | H2O + phosphoenolpyruvate <=> 2-phospho-D-glycerate | intracellular | 4.2.1.11 | eno | -
MNXR4195_i: 2-Phospho-D-glycerate 2,3-phosphomutase | 3-phospho-D-glycerate <=> 2-phospho-D-glycerate | intracellular | 5.4.2.1, 5.4.2.4 | SACRON12I_RS00190 or SACRON12I_RS04010 | -
MNXR2200_i: Formate:NAD+ oxidoreductase | formate + NAD(+) <=> NADH(2-) + CO(2) | intracellular | 1.2.1.2 | fdhF | -
MNXR6148_i: formate:NADP+ oxidoreductase | formate + NADP(+) <=> CO(2) + NADPH | intracellular | 1.2.1.2, 1.2.1.43 | fdhF | -
MNXR3464_i: (S)-malate:NAD+ oxidoreductase | H(+) + NADH(2-) + oxaloacetate <=> NAD(+) + (S)-malate | intracellular | 1.1.1.299, 1.1.1.37, 1.1.1.38 | SACRON12I_RS01200 | -
MNXR4184_i: 3-Phospho-D-glycerate:NAD+ 2-oxidoreductase | H(+) + NADH(2-) + 3-phospho-hydroxypyruvate <=> 3-phospho-D-glycerate + NAD(+) | intracellular | 1.1.1.95 | SACRON12I_RS06545 | -
MNXR36055_i: Coenzyme B:coenzyme M:methanophenazine oxidoreductase | methanophenazine + coenzyme M + Coenzyme B <=> CoM-S-S-CoB(4-) + dihydromethanophenazine | intracellular | 1.8.98.1 | SACRON12I_RS01590 or SACRON12I_RS01595 or SACRON12I_RS01605 or SACRON12I_RS01610 or SACRON12I_RS01635 | -
MNXR2619_i: 5,10-Methylenetetrahydrofolate:glycine hydroxymethyltransferase | (6R)-5,10-methylenetetrahydrofolate + H2O + glycine <=> L-serine + (6S)-5,6,7,8-tetrahydrofolate | intracellular | 2.1.2.1 | glyA or gcvT | -
MNXR18595_i: 5,10-methylenetetrahydromethanopterin:glycine hydroxymethyltransferase | H2O + glycine + 5,10-methylenetetrahydromethanopterin(3-) <=> L-serine + 5,6,7,8-tetrahydromethanopterin(3-) | intracellular | 2.1.2.-, 2.1.2.1 | glyA | -
MNXR18594_i: carbon monoxide dehydrogenase/acetyl-CoA synthase (CODH/ACS) | H(+) + acetyl-CoA(4-) + 5,6,7,8-tetrahydromethanopterin(3-) <=> CoA + 5-methyl-5,6,7,8-tetrahydromethanopterin + carbon monoxide(1+) | intracellular | 1.2.7.4, 1.2.99.2, 2.1.1.245, 2.3.1.-, 2.3.1.169 | cutB or cutC or cutB or cutC | -
MNXR5465_i: L-Serine:glyoxylate aminotransferase | L-serine + glyoxylate <=> glycine + 3-hydroxypyruvate | intracellular | 2.6.1.45 | glyA | -

Genes: SACRON12I_RS02045, fbp, eno, SACRON12I_RS00190, SACRON12I_RS04010, SACRON12I_RS05190, SACRON12I_RS10880, SACRON12I_RS10885, SACRON12I_RS10890, porB, SACRON12I_RS00645, SACRON12I_RS01655, SACRON12I_RS00115, acs, SACRON12I_RS05475, SACRON12I_RS09970, SACRON12I_RS10805, SACRON12I_RS11120, SACRON12I_RS01200, SACRON12I_RS03840, hxlB, SACRON12I_RS06545, glyA, gcvT, ppcA, SACRON12I_RS05240, ppsA, pyk, fdhF, cutB, cutC, SACRON12I_RS01590, SACRON12I_RS01595, SACRON12I_RS01605, SACRON12I_RS01610, SACRON12I_RS01635